SRR9220420.asm1 (Gibbons-Lab/2021_microbiome_course_data): Transport (part 2 of 2)
Organism: an organism or community that the file does not name
163 reactions and 110 genes.
The model file names no subsystems; reactions are grouped by the subsystem or pathway that their identifiers have in BiGG, VMH, KEGG or MetaCyc, so a group may be only a fragment of its pathway.

- L-Leucine [periplasm] + Sodium [periplasm] <-> L-Leucine [cytosol] + Sodium [cytosol]. L-leucine transport in via sodium symport, encoded by k141_32_34. Rhea 29263, 29264; MetaNetX MNXR101056.
- H+ [extracellular space] + L-Leucine [extracellular space] -> H+ [cytosol] + L-Leucine [cytosol]. L leucine reversible transport via proton symport, encoded by k141_32_34. MetaNetX MNXR101055.
- ATP [cytosol] + H2O [cytosol] + Lysine-glutamine-glycine tripeptide [extracellular space] -> ADP [cytosol] + H+ [cytosol] + Lysine-glutamine-glycine tripeptide [cytosol] + Phosphate [cytosol]. Tripeptide transport, no gene assigned.
- L-Lyxose [extracellular space] <-> L-Lyxose [cytosol]. L-Lyxose transport (transport mechanism unknown - evidence from biolog data), no gene assigned.
- ATP [cytosol] + H2O [cytosol] + Maltoheptaose [extracellular space] -> ADP [cytosol] + H+ [cytosol] + Maltoheptaose [cytosol] + Phosphate [cytosol]. MALTHPabc, encoded by k141_62_7. MetaNetX MNXR101352.
- ATP [cytosol] + H2O [cytosol] + Maltohexaose [extracellular space] -> ADP [cytosol] + H+ [cytosol] + Maltohexaose [cytosol] + Phosphate [cytosol]. Maltohexaose transport via ABC system, encoded by k141_62_7 and k141_62_8 and k141_62_9. MetaNetX MNXR101353.
- ATP [cytosol] + H2O [cytosol] + Maltotriose [extracellular space] -> ADP [cytosol] + H+ [cytosol] + Maltotriose [cytosol] + Phosphate [cytosol]. Maltotriose transport via ABC system (EC 3.6.3), encoded by k141_62_9 or (k141_62_7 and k141_62_8 and k141_62_9). MetaNetX MNXR101358.
- ATP [cytosol] + H2O [cytosol] + Maltose [extracellular space] -> ADP [cytosol] + H+ [cytosol] + Maltose [cytosol] + Phosphate [cytosol]. Maltose transport via ABC system (EC 3.6.3.19), encoded by k141_62_7 or k141_62_8 or k141_62_9 or (k141_62_7 and k141_62_8) or (k141_62_8 and k141_62_9). Rhea 22132, 22133; MetaNetX MNXR101362.
- Maltose [extracellular space] + Phosphoenolpyruvate [cytosol] -> Maltose 6'-phosphate [cytosol] + Pyruvate [cytosol]. Maltose transport via PEP:Pyr PTS, encoded by (k141_34_53 and k141_68_10) or (k141_68_10 and k141_70_124). MetaNetX MNXR101363.
- D-Mannose [extracellular space] + Phosphoenolpyruvate [cytosol] -> D-Mannose 6-phosphate [cytosol] + Pyruvate [cytosol]. D-mannose transport via PEP:Pyr PTS, encoded by k141_48_87 or k141_70_155 or (k141_34_53 and k141_34_55) or (k141_34_53 and k141_70_155) or (k141_34_53 and k141_70_156) or (k141_34_53 and k141_70_157) or (k141_49_19 and k141_70_157) or (k141_34_53 and k141_34_55 and k141_68_10) or (k141_49_19 and k141_70_204 and k141_70_205) or (k141_50_3 and k141_50_4 and k141_53_1) or (k141_70_155 and k141_70_157 and k141_70_204). MetaNetX MNXR101401.
- ATP [cytosol] + H2O [cytosol] + D-Methionine [extracellular space] -> ADP [cytosol] + H+ [cytosol] + D-Methionine [cytosol] + Phosphate [cytosol]. D-methionine transport via ABC system, encoded by k141_1_65 or (k141_25_128 and k141_54_46) or (k141_54_46 and k141_70_91) or (k141_25_107 and k141_48_27 and k141_48_92 and k141_72_26). Rhea 29767, 29768; MetaNetX MNXR101472.
- ATP [cytosol] + H2O [cytosol] + L-Methionine Sulfoxide [extracellular space] -> ADP [cytosol] + H+ [cytosol] + L-Methionine Sulfoxide [cytosol] + Phosphate [cytosol]. L-Methionine S-oxide transport via ABC system, encoded by k141_54_46.
- ATP [cytosol] + H2O [cytosol] + L-methionine-R-sulfoxide [extracellular space] -> ADP [cytosol] + H+ [cytosol] + L-methionine-R-sulfoxide [cytosol] + Phosphate [cytosol]. L-Methionine R-oxide transport via ABC system, encoded by k141_54_46.
- ATP [cytosol] + H2O [cytosol] + L methionine R oxide [extracellular space] -> ADP [cytosol] + H+ [cytosol] + L methionine R oxide [cytosol] + Phosphate [cytosol]. L methionine R oxide transport via ABC system, encoded by (k141_25_128 and k141_54_46) or (k141_25_107 and k141_48_27 and k141_48_92 and k141_72_26). MetaNetX MNXR101487.
- ATP [cytosol] + H2O [cytosol] + L Methionine S oxide [extracellular space] -> ADP [cytosol] + H+ [cytosol] + L Methionine S oxide [cytosol] + Phosphate [cytosol]. L methionine S oxide transport via ABC system, encoded by (k141_25_128 and k141_54_46) or (k141_25_107 and k141_48_27 and k141_48_92 and k141_72_26). MetaNetX MNXR101482.
- ATP [cytosol] + H2O [cytosol] + L-Methionine [extracellular space] -> ADP [cytosol] + H+ [cytosol] + L-Methionine [cytosol] + Phosphate [cytosol]. L-methionine transport via ABC system, encoded by k141_1_65 or k141_46_14 or k141_48_92 or k141_72_27 or k141_72_28 or (k141_1_65 and k141_54_46) or (k141_25_128 and k141_54_46) or (k141_25_107 and k141_48_27 and k141_48_92 and k141_72_26). Rhea 29779, 29780; MetaNetX MNXR101489.
- D-Mannitol [extracellular space] + Phosphoenolpyruvate [cytosol] -> D-Mannitol 1-phosphate [cytosol] + Pyruvate [cytosol]. Mannitol transport via PEP:Pyr PTS, encoded by k141_34_53. MetaNetX MNXR101677.
- ATP [cytosol] + H2O [cytosol] + Methanesulfonate [extracellular space] -> ADP [cytosol] + H+ [cytosol] + Methanesulfonate [cytosol] + Phosphate [cytosol]. Methanesulfonate transport via ABC system, encoded by k141_40_6. MetaNetX MNXR101741.
- 2 H+ [extracellular space] + Sodium [cytosol] -> 2 H+ [cytosol] + Sodium [extracellular space]. Sodium proton antiporter (H:NA is 2), encoded by k141_32_23 or k141_70_83. Rhea 29251, 29252; MetaNetX MNXR101915.
- H+ [periplasm] + Octadecanoate (n-C18:0) [periplasm] -> H+ [cytosol] + Octadecanoate (n-C18:0) [cytosol]. Octadecanoate transport via proton symport, no gene assigned. MetaNetX MNXR102142.
- H+ [periplasm] + Octadecenoate (n-C18:1) [periplasm] -> H+ [cytosol] + Octadecenoate (n-C18:1) [cytosol]. Octadecenoate transport via proton symport, no gene assigned. MetaNetX MNXR102143.
- ATP [cytosol] + H2O [cytosol] + Phosphate [extracellular space] -> ADP [cytosol] + H+ [cytosol] + 2 Phosphate [cytosol]. Phosphate transport via ABC system (EC 3.6.3.27), encoded by k141_32_79 or k141_32_80 or k141_32_81 or k141_32_82 or k141_46_48 or (k141_32_80 and k141_46_48) or (k141_32_80 and k141_32_81 and k141_46_48) or (k141_32_81 and k141_46_48 and k141_54_47) or (k141_32_80 and k141_32_81 and k141_32_82 and k141_46_48) or (k141_32_80 and k141_32_81 and k141_46_48 and k141_54_47) or (k141_32_80 and k141_32_82 and k141_46_48 and k141_54_47) or (k141_32_79 and k141_46_48 and k141_54_46 and k141_54_47 and k141_54_48) or (k141_32_79 and k141_54_45 and k141_54_46 and k141_54_47 and k141_54_48). Rhea 24440, 24441; MetaNetX MNXR102870.
- ATP [cytosol] + H2O [cytosol] + Diphosphate [extracellular space] -> ADP [cytosol] + H+ [cytosol] + Phosphate [cytosol] + Diphosphate [cytosol]. Diphosphate transport in via ABC system, encoded by k141_32_79 and k141_54_45 and k141_54_46 and k141_54_47 and k141_54_48. MetaNetX MNXR103111.
- H+ [extracellular space] + Diphosphate [extracellular space] -> H+ [cytosol] + Diphosphate [cytosol]. Diphosphate transporter,, encoded by k141_32_71.
- ATP [cytosol] + H2O [cytosol] + Proline-histidine-glutamine tripeptide [extracellular space] -> ADP [cytosol] + H+ [cytosol] + Phosphate [cytosol] + Proline-histidine-glutamine tripeptide [cytosol]. Tripeptide Opp3 transport, encoded by k141_71_14 and k141_71_32 and k141_71_33.
- ATP [cytosol] + H2O [cytosol] + L-Proline [extracellular space] -> ADP [cytosol] + H+ [cytosol] + Phosphate [cytosol] + L-Proline [cytosol]. L-proline transport via ABC system, encoded by k141_40_6 or k141_46_14 or k141_48_92 or k141_72_27 or k141_72_28 or k141_72_58. Rhea 29815, 29816; MetaNetX MNXR103210.
- ATP [cytosol] + H2O [cytosol] + Putrescine [extracellular space] -> ADP [cytosol] + H+ [cytosol] + Phosphate [cytosol] + Putrescine [cytosol]. Putrescine transport via ABC system (EC 3.6.3.31), encoded by k141_15_1 or k141_26_78 or k141_32_39 or k141_40_6 or k141_46_14 or k141_54_44 or k141_62_7. Rhea 29995, 29996; MetaNetX MNXR103338.
- H+ [extracellular space] + Raffinose [extracellular space] -> H+ [cytosol] + Raffinose [cytosol]. Raffinose transport in via proton symport, no gene assigned. MetaNetX MNXR103416.
- H+ [extracellular space] + Riboflavin C17H20N4O6 [extracellular space] -> H+ [cytosol] + Riboflavin C17H20N4O6 [cytosol]. Riboflavin transport in via proton symport, encoded by k141_25_72 or k141_25_73. MetaNetX MNXR104030.
- L-Rhamnose [extracellular space] <-> L-Rhamnose [cytosol]. L-Rhamnose transport (transport mechanism unknown - evidence from biolog data), no gene assigned.
- ATP [cytosol] + H2O [cytosol] + L-Rhamnose [extracellular space] -> ADP [cytosol] + H+ [cytosol] + Phosphate [cytosol] + L-Rhamnose [cytosol]. L-rhamnose transport (ATP-dependent), encoded by k141_71_32 and k141_71_33. MetaNetX MNXR104040.
- Phosphoenolpyruvate [cytosol] + Salicin [extracellular space] -> Pyruvate [cytosol] + Salicin 6-phosphate [cytosol]. Salicin transport via PEP:Pyr PTS, encoded by k141_34_53 or (k141_1_28 and k141_34_53) or (k141_34_53 and k141_70_124). MetaNetX MNXR104266.
- ATP [cytosol] + H2O [cytosol] + Serine-glutamine-glycine tripeptide [extracellular space] -> ADP [cytosol] + H+ [cytosol] + Phosphate [cytosol] + Serine-glutamine-glycine tripeptide [cytosol]. Tripeptide transport, encoded by k141_71_14 and k141_71_32 and k141_71_33.
- ATP [cytosol] + H2O [cytosol] + L-Serine [periplasm] -> ADP [cytosol] + H+ [cytosol] + Phosphate [cytosol] + L-Serine [cytosol]. L-serine transport via ABC system (periplasm), encoded by k141_52_12 and k141_52_13 and k141_52_15. MetaNetX MNXR104351.
- ATP [cytosol] + H2O [cytosol] + Iron bound extracellular staphyloferrin B [extracellular space] -> ADP [cytosol] + Fe2+ [cytosol] + H+ [cytosol] + Phosphate [cytosol] + Staphyloferrin B [cytosol]. Siderophore Mediated Iron Acquisition: Staphyloferrin A transport via ABC, encoded by k141_34_47.
- Staphyloferrin B [cytosol] -> Staphyloferrin B [extracellular space]. STFRNBt, no gene assigned.
- ATP [cytosol] + H2O [cytosol] + Iron bound extracellular staphyloferrin A [extracellular space] -> ADP [cytosol] + Fe2+ [cytosol] + H+ [cytosol] + Phosphate [cytosol] + Staphyloferrin A [cytosol]. Siderophore Mediated Iron Acquisition: Staphyloferrin B transport via ABC, encoded by k141_34_46 and k141_34_47.
- ATP [cytosol] + H2O [cytosol] + Staphyloferrin A [cytosol] -> ADP [cytosol] + H+ [cytosol] + Phosphate [cytosol] + Staphyloferrin A [extracellular space]. Siderophore Mediated Iron Acquisition: Staphyloferrin A export, encoded by k141_34_47.
- ATP [cytosol] + H2O [cytosol] + Spermidine [extracellular space] -> ADP [cytosol] + H+ [cytosol] + Phosphate [cytosol] + Spermidine [cytosol]. Spermidine transport via ABC system (EC 3.6.3.31), encoded by k141_26_78 or k141_40_6 or k141_54_44 or k141_62_7. Rhea 29999, 30000; MetaNetX MNXR104494.
- ATP [cytosol] + H2O [cytosol] + Sucrose [periplasm] -> ADP [cytosol] + H+ [cytosol] + Phosphate [cytosol] + Sucrose [cytosol]. Sucrose ABC transporter (periplasm), encoded by k141_62_7. MetaNetX MNXR104639.
- Phosphoenolpyruvate [cytosol] + Sucrose [extracellular space] -> Pyruvate [cytosol] + Sucrose 6-phosphate [cytosol]. Sucrose transport via PEP:Pyr PTS, encoded by k141_34_53 or k141_56_18 or (k141_1_58 and k141_34_53) or (k141_34_53 and k141_49_71) or (k141_34_53 and k141_56_18). MetaNetX MNXR104643.
- ATP [cytosol] + H2O [cytosol] + Sulfate [extracellular space] -> ADP [cytosol] + H+ [cytosol] + Phosphate [cytosol] + Sulfate [cytosol]. Sulfate transport via ABC system (EC 3.6.3.25), encoded by k141_25_25 or k141_32_39 or k141_32_40 or k141_49_59 or (k141_25_25 and k141_32_40) or (k141_32_39 and k141_62_9). Rhea 10192, 10193; MetaNetX MNXR104655.
- L-tartrate [extracellular space] <-> L-tartrate [cytosol]. L-tartrate transport (transport mechanism unknown - evidence from biolog data), no gene assigned.
- Succinate [cytosol] + L-tartrate [extracellular space] <-> Succinate [extracellular space] + L-tartrate [cytosol]. Tartrate/succinate antiporter, no gene assigned. Rhea 29259, 29260; MetaNetX MNXR104723.
- ATP [cytosol] + H2O [cytosol] + Taurine [extracellular space] -> ADP [cytosol] + H+ [cytosol] + Phosphate [cytosol] + Taurine [cytosol]. Taurine transport via ABC system (EC 3.6.3.36), encoded by k141_1_33 or k141_1_34 or k141_40_6. Rhea 14613, 14614; MetaNetX MNXR104732.
- ATP [cytosol] + H2O [cytosol] + Thiamin [extracellular space] -> ADP [cytosol] + H+ [cytosol] + Phosphate [cytosol] + Thiamin [cytosol]. Thiamine transport via ABC system, encoded by k141_63_35. MetaNetX MNXR138862.
- ATP [cytosol] + H2O [cytosol] + Trehalose [extracellular space] -> ADP [cytosol] + H+ [cytosol] + Phosphate [cytosol] + Trehalose [cytosol]. Trehalose  transport via ABC system, encoded by k141_62_7 or k141_62_9. MetaNetX MNXR104930.
- Phosphoenolpyruvate [cytosol] + Trehalose [extracellular space] -> Pyruvate [cytosol] + Alpha,alpha'-Trehalose 6-phosphate [cytosol]. Trehalose transport via PEP:Pyr PTS (EC 2.7.1.69), encoded by k141_25_16 or (k141_26_16 and k141_34_53) or (k141_34_53 and k141_49_71). MetaNetX MNXR104931.
- ATP [cytosol] + H2O [cytosol] + Thiosulfate [extracellular space] -> ADP [cytosol] + H+ [cytosol] + Phosphate [cytosol] + Thiosulfate [cytosol]. Thiosulfate transport via ABC system (EC 3.6.3.25), encoded by k141_25_25 or k141_32_40 or k141_49_59 or (k141_25_25 and k141_32_40). Rhea 29871, 29872; MetaNetX MNXR104964.
- H+ [periplasm] + Tetradecanoate (n-C14:0) [periplasm] -> H+ [cytosol] + Tetradecanoate (n-C14:0) [cytosol]. Tetradecanoate transport via proton symport, no gene assigned. MetaNetX MNXR104971.
- H+ [extracellular space] + Urate [extracellular space] -> H+ [cytosol] + Urate [cytosol]. Urate permease, encoded by k141_20_11. MetaNetX MNXR105146.
- H+ [extracellular space] + Uracil [extracellular space] -> H+ [cytosol] + Uracil [cytosol]. Uracil transport in via proton symport, encoded by k141_26_30. Rhea 29239, 29240; MetaNetX MNXR105148.
- ATP [cytosol] + H2O [cytosol] + L-Valine [extracellular space] -> ADP [cytosol] + H+ [cytosol] + Phosphate [cytosol] + L-Valine [cytosol]. L-valine transport via ABC system, encoded by k141_46_14 or k141_48_92 or k141_72_27 or k141_72_28 or (k141_52_12 and k141_52_13 and k141_52_14 and k141_52_15). Rhea 29803, 29804; MetaNetX MNXR105187.
- H+ [extracellular space] + L-Valine [extracellular space] -> H+ [cytosol] + L-Valine [cytosol]. L valine reversible transport via proton symport, encoded by k141_32_34. MetaNetX MNXR105188.
- H+ [extracellular space] + Xanthine [extracellular space] -> H+ [cytosol] + Xanthine [cytosol]. Xanthine transport in via proton symport, encoded by k141_20_11 or k141_26_30. Rhea 29663, 29664; MetaNetX MNXR105227.
- ATP [cytosol] + H2O [cytosol] + D-Xylose [extracellular space] -> ADP [cytosol] + H+ [cytosol] + Phosphate [cytosol] + D-Xylose [cytosol]. D-xylose transport via ABC system, encoded by k141_26_62 or (k141_71_32 and k141_71_33). Rhea 29899, 29900; MetaNetX MNXR105268.
- ATP [cytosol] + H2O [cytosol] + Zinc [extracellular space] -> ADP [cytosol] + H+ [cytosol] + Phosphate [cytosol] + Zinc [cytosol]. Zinc transport via ABC system (EC 3.6.3.5), encoded by k141_19_24 or k141_40_6 or k141_54_41 or k141_54_44 or k141_63_7. Rhea 29795, 29796; MetaNetX MNXR105281.
- Folate [extracellular space] -> Folate [cytosol]. Facilitated diffusion, encoded by k141_25_72. MetaNetX MNXR105408.
- R Acetoin [extracellular space] + ATP [cytosol] + H2O [cytosol] -> R Acetoin [cytosol] + ADP [cytosol] + H+ [cytosol] + Phosphate [cytosol]. Acetoin transport via ABC system, encoded by k141_34_23 or (k141_22_38 and k141_26_78). MetaNetX MNXR95424.
- R Acetoin [cytosol] + ATP [cytosol] + H2O [cytosol] -> R Acetoin [extracellular space] + ADP [cytosol] + H+ [cytosol] + Phosphate [cytosol]. Acetoin efflux  via ABC system, encoded by k141_22_38 and k141_26_78. MetaNetX MNXR95425.
- Co2+ [cytosol] <-> Co2+ [extracellular space]. Cobalt (Co+2) transport via diffusion (extracellular to cytoplasm), encoded by k141_1_7. Rhea 28578, 28579; MetaNetX MNXR96821.
- ATP [cytosol] + Co2+ [extracellular space] + H2O [cytosol] -> ADP [cytosol] + Co2+ [cytosol] + H+ [cytosol] + Phosphate [cytosol]. Cobalt transport via ABC system, encoded by k141_25_72 or k141_63_35 or (k141_25_71 and k141_25_72). Rhea 32779, 32780; MetaNetX MNXR96862.
- ATP [cytosol] + Copper [extracellular space] + H2O [cytosol] -> ADP [cytosol] + Copper [cytosol] + H+ [cytosol] + Phosphate [cytosol]. Copper transport via ABC system (EC 3.6.3.4), encoded by k141_1_41. Rhea 10376, 10377; MetaNetX MNXR96952.
- ATP [cytosol] + Copper [cytosol] + H2O [cytosol] -> ADP [cytosol] + Copper [extracellular space] + H+ [cytosol] + Phosphate [cytosol]. Copper export via ATPase (EC 3.6.3.4), encoded by k141_1_41. Rhea 10376, 10377; MetaNetX MNXR96950.
- ATP [cytosol] + H2O [cytosol] + Potassium [extracellular space] -> ADP [cytosol] + H+ [cytosol] + Potassium [cytosol] + Phosphate [cytosol]. Potassium ABC transporter (EC 3.6.3.10, 3.6.3.12), encoded by k141_41_29 or k141_41_30 or (k141_41_29 and k141_41_30) or (k141_41_29 and k141_41_30 and k141_41_31). Rhea 16777, 16778; MetaNetX MNXR100657.
- Potassium [cytosol] + Ammonium [extracellular space] -> Potassium [extracellular space] + Ammonium [cytosol]. Ammonium transport out via K+ antiport, encoded by k141_25_102. MetaNetX MNXR101952.
- ATP [cytosol] + H2O [cytosol] + Magnesium [extracellular space] -> ADP [cytosol] + H+ [cytosol] + Magnesium [cytosol] + Phosphate [cytosol]. Magnesium transport via ABC system (EC 3.6.3.2), encoded by k141_70_121. Rhea 10260, 10261; MetaNetX MNXR101505.
- Magnesium [cytosol] <-> Magnesium [extracellular space]. Magnesium transport in/out via permease (no H+), encoded by k141_1_7 or k141_70_104. Rhea 29827, 29828; MetaNetX MNXR101507.
- ATP [cytosol] + H2O [cytosol] + Manganese [extracellular space] -> ADP [cytosol] + H+ [cytosol] + Manganese [cytosol] + Phosphate [cytosol]. Manganese transport via ABC system (EC 3.6.3.35), encoded by k141_25_113 or k141_63_7 or k141_71_9. Rhea 17365, 17366; MetaNetX MNXR101680.
- 2 H+ [extracellular space] + Manganese [cytosol] -> 2 H+ [cytosol] + Manganese [extracellular space]. Mn2t, encoded by k141_1_50.
- H+ [extracellular space] + Manganese [extracellular space] -> H+ [cytosol] + Manganese [cytosol]. Manganese transport in via proton symport, encoded by k141_1_50 or k141_70_105. Rhea 29007, 29008; MetaNetX MNXR101681.
- ATP [cytosol] + H2O [cytosol] + Molybdate [extracellular space] -> ADP [cytosol] + H+ [cytosol] + Molybdate [cytosol] + Phosphate [cytosol]. Molybdate transport via ABC system (EC 3.6.3.29), encoded by k141_25_25 or k141_32_40 or (k141_25_25 and k141_32_40) or (k141_32_39 and k141_32_40) or (k141_32_40 and k141_32_41). Rhea 22020, 22021; MetaNetX MNXR101689.
- ATP [cytosol] + H2O [cytosol] + Molybdate [cytosol] -> ADP [cytosol] + H+ [cytosol] + Molybdate [extracellular space] + Phosphate [cytosol]. T06232b (EC 3.6.3.29), encoded by k141_32_40.
- ATP [cytosol] + H2O [cytosol] + Nickel [extracellular space] -> ADP [cytosol] + H+ [cytosol] + Nickel [cytosol] + Phosphate [cytosol]. Nickel transport via ABC system (EC 3.6.3.24), encoded by k141_49_59 or k141_71_14. Rhea 15557, 15558; MetaNetX MNXR101959.
- Nickel [cytosol] <-> Nickel [extracellular space]. Nickel transport in/out via permease(noH+), no gene assigned. Rhea 29831, 29832; MetaNetX MNXR101958.
- H+ [extracellular space] + Nitrite [extracellular space] -> H+ [cytosol] + Nitrite [cytosol]. Nitrite transport in via proton symport, reversible, encoded by k141_32_15. MetaNetX MNXR101984.
- Nitrite [cytosol] + Nitrate [extracellular space] -> Nitrite [extracellular space] + Nitrate [cytosol]. Nitrate transport in via nitrite antiport, no gene assigned. Rhea 28743, 28744; MetaNetX MNXR101995.
- ATP [cytosol] + H2O [cytosol] + D-Ribose [extracellular space] -> ADP [cytosol] + H+ [cytosol] + Phosphate [cytosol] + D-Ribose [cytosol]. D-ribose transport via ABC system (EC 3.6.3.17), encoded by k141_19_24 or k141_25_113 or k141_26_62 or k141_62_7 or k141_62_9 or k141_63_35 or (k141_62_7 and k141_62_8). Rhea 29903, 29904; MetaNetX MNXR104034.
- ATP [cytosol] + H2O [cytosol] + D-Ribose [cytosol] -> ADP [cytosol] + H+ [cytosol] + Phosphate [cytosol] + D-Ribose [extracellular space]. D ribose transport out via ABC system, encoded by k141_19_24. Rhea 29903, 29904; MetaNetX MNXR104035.